Valine, leucine, and isoleucine metabolism in an organism or community that the file does not name
Subsystem of lane121s003980_megahit (franciscozorrilla/soil_auxo), a genome-scale metabolic model of an organism or community that the file does not name. It holds 19 reactions and 16 genes.
The model file names no subsystems; reactions are grouped by the subsystem or pathway that their identifiers have in BiGG, VMH, KEGG or MetaCyc, so a group may be only a fragment of its pathway.

reaction | equation | compartment | EC | gene rule | PMID
ACLS: Acetolactate synthase | H+ + 2 Pyruvate => (S)-2-Acetolactate + CO2 | cytosol | 2.2.1.6 | k141_136_flag_0_multi_240_8043_len_138752_58 and k141_136_flag_0_multi_240_8043_len_138752_59 | -
KARA1: Ketol-acid reductoisomerase (2,3-dihydroxy-3-methylbutanoate) | (R)-2,3-Dihydroxy-3-methylbutanoate + NADP+ <=> (S)-2-Acetolactate + H+ + NADPH | cytosol | 1.1.1.383, 1.1.1.86 | k141_136_flag_0_multi_240_8043_len_138752_57 | -
ACOADH2: Acyl CoA dehydrogenase  isobutyryl CoA | 2 Isobutyryl-CoA + O2 => 2 2-Methylprop-2-enoyl-CoA + 2 H2O | cytosol | 1.3.99.2 | k141_111_flag_0_multi_213_9051_len_54017_44 or k141_124_flag_0_multi_258_5493_len_283475_200 or k141_147_flag_1_multi_183_9706_len_149562_74 | -
DHAD1: Dihydroxy-acid dehydratase (2,3-dihydroxy-3-methylbutanoate) | (R)-2,3-Dihydroxy-3-methylbutanoate => 3-Methyl-2-oxobutanoate + H2O | cytosol | 4.2.1.9 | k141_65_flag_0_multi_228_9469_len_103116_51 | -
IPPS: 2-isopropylmalate synthase | 3-Methyl-2-oxobutanoate + Acetyl-CoA + H2O => 3-Carboxy-3-hydroxy-4-methylpentanoate + CoA + H+ | cytosol | 2.3.3.13 | k141_136_flag_0_multi_240_8043_len_138752_56 | -
IPPMIb: 2-isopropylmalate hydratase | 2-Isopropylmaleate + H2O <=> 3-Carboxy-3-hydroxy-4-methylpentanoate | cytosol | 4.2.1.33 | k141_136_flag_0_multi_240_8043_len_138752_53 and k141_136_flag_0_multi_240_8043_len_138752_54 | -
VALDHr: Valine dehydrogenase | H2O + NAD+ + L-Valine <=> 3-Methyl-2-oxobutanoate + H+ + NADH + Ammonium | cytosol | 1.4.1.23, 1.4.1.9 | k141_137_flag_0_multi_243_9786_len_578528_514 | -
VALTA: Valine transaminase | 2-Oxoglutarate + L-Valine <=> 3-Methyl-2-oxobutanoate + L-Glutamate | cytosol | 2.6.1.42, 2.6.1.6 | k141_136_flag_0_multi_240_8043_len_138752_60 | -
ILETA: Isoleucine transaminase | 2-Oxoglutarate + L-Isoleucine <=> (S)-3-Methyl-2-oxopentanoate + L-Glutamate | cytosol | 2.6.1.42 | k141_136_flag_0_multi_240_8043_len_138752_60 | -
LEUTA: Leucine transaminase | 2-Oxoglutarate + L-Leucine <=> 4-Methyl-2-oxopentanoate + L-Glutamate | cytosol | 2.6.1.42, 2.6.1.6, 2.6.1.67 | k141_136_flag_0_multi_240_8043_len_138752_60 | -
LLEUDr: L leucine dehydrogenase | H2O + L-Leucine + NAD+ <=> 4-Methyl-2-oxopentanoate + H+ + NADH + Ammonium | cytosol | 1.4.1.9 | k141_137_flag_0_multi_243_9786_len_578528_514 | -
IPMD: 3-isopropylmalate dehydrogenase | 3-Carboxy-2-hydroxy-4-methylpentanoate + NAD+ => 3-Carboxy-4-methyl-2-oxopentanoate + H+ + NADH | cytosol | 1.1.1.85 | k141_136_flag_0_multi_240_8043_len_138752_55 | -
OMCDC: 2-Oxo-4-methyl-3-carboxypentanoate decarboxylation | 3-Carboxy-4-methyl-2-oxopentanoate + H+ => 4-Methyl-2-oxopentanoate + CO2 | cytosol | 1.1.1.85 | none (spontaneous) | -
IPPMIa: 3-isopropylmalate dehydratase | 3-Carboxy-2-hydroxy-4-methylpentanoate <=> 2-Isopropylmaleate + H2O | cytosol | 4.2.1.33 | k141_136_flag_0_multi_240_8043_len_138752_53 and k141_136_flag_0_multi_240_8043_len_138752_54 | -
MMSAD1: Methylmalonate semialdehyde dehydrogenase | 2-Methyl-3-oxopropanoate + CoA + NAD+ => CO2 + NADH + Propanoyl-CoA | cytosol | 1.2.1.27 | k141_115_flag_0_multi_196_6027_len_197715_106 | -
THRD_L: L-threonine deaminase | L-Threonine => 2-Oxobutanoate + Ammonium | cytosol | 4.3.1.19 | k141_147_flag_1_multi_183_9706_len_149562_123 or k141_65_flag_0_multi_228_9469_len_103116_52 | -
ACHBS: 2-aceto-2-hydroxybutanoate synthase | 2-Oxobutanoate + H+ + Pyruvate => (S)-2-Aceto-2-hydroxybutanoate + CO2 | cytosol | 2.2.1.6 | k141_136_flag_0_multi_240_8043_len_138752_58 and k141_136_flag_0_multi_240_8043_len_138752_59 | -
KARA2: Ketol-acid reductoisomerase (2-Acetolactate) | (S)-2-Aceto-2-hydroxybutanoate + H+ + NADPH <=> (R)-2,3-Dihydroxy-3-methylpentanoate + NADP+ | cytosol | 1.1.1.86 | k141_136_flag_0_multi_240_8043_len_138752_57 | -
DHAD2: Dihydroxy-acid dehydratase (2,3-dihydroxy-3-methylpentanoate) | (R)-2,3-Dihydroxy-3-methylpentanoate => (S)-3-Methyl-2-oxopentanoate + H2O | cytosol | 4.2.1.9 | k141_65_flag_0_multi_228_9469_len_103116_51 | -